Pathway: Biosynthesis of nucleotide sugars - Achromobacter ruhlandii SCCH3:ACH 33-1365
KEGG pathway aruh01250
Organism: Achromobacter ruhlandii SCCH3:ACH 33-1365
Genes are placed on KEGG's reference pathway by orthology. The organism may not use every step.
Only part of this genome's gene assignments is listed here.
Class: Pathway map

UDP-MurNAc biosynthesis, Fru-6P => UDP-MurNAc (module M00995, complete in this genome):
(1) D-Fructose 6-phosphate => D-Glucosamine 6-phosphate. L-Glutamine + D-Fructose 6-phosphate <=> L-Glutamate + D-Glucosamine 6-phosphate (R00768, EC 2.6.1.16). Catalysed by glutamine---fructose-6-phosphate transaminase (isomerizing): glmS (AruCF_0244).
(2) D-Glucosamine 6-phosphate => alpha-D-Glucosamine 1-phosphate. Reaction R02060.
(3) alpha-D-Glucosamine 1-phosphate => N-Acetyl-alpha-D-glucosamine 1-phosphate. Acetyl-CoA + alpha-D-Glucosamine 1-phosphate <=> CoA + N-Acetyl-alpha-D-glucosamine 1-phosphate (R05332, EC 2.3.1.157). Catalysed by bifunctional UDP-N-acetylglucosamine pyrophosphorylase / glucosamine-1-phosphate N-acetyltransferase: AruCF_0239.
(4) N-Acetyl-alpha-D-glucosamine 1-phosphate => UDP-N-acetyl-alpha-D-glucosamine. UTP + N-Acetyl-alpha-D-glucosamine 1-phosphate <=> Diphosphate + UDP-N-acetyl-alpha-D-glucosamine (R00416, EC 2.7.7.23). Catalysed by bifunctional UDP-N-acetylglucosamine pyrophosphorylase / glucosamine-1-phosphate N-acetyltransferase: AruCF_0239.
(5) UDP-N-acetyl-alpha-D-glucosamine => UDP-N-acetyl-3-(1-carboxyvinyl)-D-glucosamine. Phosphoenolpyruvate + UDP-N-acetyl-alpha-D-glucosamine <=> UDP-N-acetyl-3-(1-carboxyvinyl)-D-glucosamine + Orthophosphate (R00660, EC 2.5.1.7). Catalysed by UDP-N-acetylglucosamine 1-carboxyvinyltransferase: AruCF_0192.
(6) UDP-N-acetyl-3-(1-carboxyvinyl)-D-glucosamine => UDP-N-acetylmuramate. Reaction R03191 or R03192.

CMP-KDO biosynthesis, ribulose-5P => CMP-KDO (module M00063, partly present):
(1) D-Ribulose 5-phosphate => D-Arabinose 5-phosphate. Reaction R01530.
(2) D-Arabinose 5-phosphate => 3-Deoxy-D-manno-octulosonate 8-phosphate. Reaction R03254.
(3) 3-Deoxy-D-manno-octulosonate 8-phosphate => 3-Deoxy-D-manno-octulosonate. 3-Deoxy-D-manno-octulosonate 8-phosphate + H2O <=> 3-Deoxy-D-manno-octulosonate + Orthophosphate (R03350, EC 3.1.3.45). Catalysed by 3-deoxy-D-manno-octulosonate 8-phosphate phosphatase (KDO 8-P phosphatase): AruCF_4834.
(4) 3-Deoxy-D-manno-octulosonate => CMP-3-deoxy-D-manno-octulosonate. CTP + 3-Deoxy-D-manno-octulosonate <=> Diphosphate + CMP-3-deoxy-D-manno-octulosonate (R03351, EC 2.7.7.38). Catalysed by 3-deoxy-manno-octulosonate cytidylyltransferase (CMP-KDO synthetase): kdsB (AruCF_1967).

Further reactions:
Sedoheptulose 7-phosphate <=> D-glycero-beta-D-manno-Heptose 7-phosphate (R05645, EC 5.3.1.28). Catalysed by D-sedoheptulose 7-phosphate isomerase: AruCF_4849.
D-glycero-beta-D-manno-Heptose 1-phosphate => ADP-D-glycero-beta-D-manno-heptose. ATP + D-glycero-beta-D-manno-Heptose 1-phosphate <=> Diphosphate + ADP-D-glycero-beta-D-manno-heptose (R05644, EC 2.7.7.70). Catalysed by D-glycero-beta-D-manno-heptose 1-phosphate adenylyltransferase: hldE1 (AruCF_0307).
CDP-4-dehydro-6-deoxy-D-glucose => CDP-4-dehydro-3,6-dideoxy-D-glucose. CDP-4-dehydro-3,6-dideoxy-D-glucose + NAD+ + H2O <=> CDP-4-dehydro-6-deoxy-D-glucose + NADH + H+ (R03391, EC 1.17.1.1). Catalysed by CDP-4-dehydro-6-deoxyglucose reductase, E3: AruCF_3724.
CDP-4-dehydro-6-deoxy-D-glucose => CDP-4-dehydro-3,6-dideoxy-D-glucose. CDP-4-dehydro-3,6-dideoxy-D-glucose + NADP+ + H2O <=> CDP-4-dehydro-6-deoxy-D-glucose + NADPH + H+ (R03392, EC 1.17.1.1). Catalysed by CDP-4-dehydro-6-deoxyglucose reductase, E3: AruCF_3724.
Sedoheptulose 7-phosphate <=> D-glycero-alpha-D-manno-Heptose 7-phosphate (R09769, EC 5.3.1.28). Catalysed by D-sedoheptulose 7-phosphate isomerase: AruCF_4849.
D-Glucose 1-phosphate => UDP-glucose. UTP + D-Glucose 1-phosphate <=> Diphosphate + UDP-glucose (R00289, EC 2.7.7.9). Catalysed by UTP--glucose-1-phosphate uridylyltransferase: AruCF_5082.
UDP-glucose => UDP-glucuronate. UDP-glucose + H2O + 2 NAD+ <=> UDP-glucuronate + 2 NADH + 2 H+ (R00286, EC 1.1.1.22). Catalysed by UDPglucose 6-dehydrogenase: AruCF_0241.
UDP-glucose <=> UDP-alpha-D-galactose (R00291, EC 5.1.3.2). Catalysed by UDP-glucose 4-epimerase: AruCF_1635, galE2 (AruCF_5551).

Modules complete in this genome:
UDP-GlcNAc biosynthesis, prokaryotes, Fru-6P => UDP-GlcNAc (M00909)
UDP-MurNAc biosynthesis, Fru-6P => UDP-MurNAc (M00995)
